# Cardiolipin Biosynthesis CL(14:0/22:5(7Z,10Z,13Z,16Z,19Z)/20:3(11Z,14Z,17Z)/22:5(4Z,7Z,10Z,13Z,16Z)) (SMP0661777)

Organism: Rattus norvegicus
Category: Metabolite Pathway / Metabolic

## Description
Cardiolipin (CL) is an important component of the inner mitochondrial membrane where it constitutes about 20% of the total lipid composition. It is essential for the optimal function of numerous enzymes that are involved in mitochondrial energy metabolism (Wikipedia). Cardiolipin biosynthesis occurs mainly in the mitochondria, but there also exists an alternative synthesis route for CDP-diacylglycerol that takes place in the endoplasmic reticulum. This second route may supplement this pathway. All membrane-localized enzymes are coloured dark green in the image. First, dihydroxyacetone phosphate (or glycerone phosphate) from glycolysis is used by the cytosolic enzyme glycerol-3-phosphate dehydrogenase [NAD(+)] to synthesize sn-glycerol 3-phosphate. Second, the mitochondrial outer membrane enzyme glycerol-3-phosphate acyltransferase esterifies an acyl-group to the sn-1 position of sn-glycerol 3-phosphate to form 1-acyl-sn-glycerol 3-phosphate (lysophosphatidic acid or LPA). Third, the enzyme 1-acyl-sn-glycerol-3-phosphate acyltransferase converts LPA into phosphatidic acid (PA or 1,2-diacyl-sn-glycerol 3-phosphate) by esterifying an acyl-group to the sn-2 position of the glycerol backbone. PA is then transferred to the inner mitochondrial membrane to continue cardiolipin synthesis. Fourth, magnesium-dependent phosphatidate cytidylyltransferase catalyzes the conversion of PA into CDP-diacylglycerol. Fifth, CDP-diacylglycerol--glycerol-3-phosphate 3-phosphatidyltransferase synthesizes phosphatidylglycerophosphate (PGP). Sixth, phosphatidylglycerophosphatase and protein-tyrosine phosphatase dephosphorylates PGP to form phosphatidylglycerol (PG). Last, cardiolipin synthase catalyzes the synthesis of cardiolipin by transferring a phosphatidyl group from a second CDP-diacylglycerol to PG. It requires a divalent metal cation cofactor.

## References
PMID 15057822, PMID 22673903, PMID 15489334, PMID 15632090